Tryptophan metabolism in Streptobacillus moniliformis
Subsystem of 34105.52 (emmamglass/Bacterial_Pathogens_GENRE_Database), a genome-scale metabolic model of Streptobacillus moniliformis. It holds 4 reactions and 5 genes.
The model file names no subsystems; reactions are grouped by the subsystem or pathway that their identifiers have in BiGG, VMH, KEGG or MetaCyc, so a group may be only a fragment of its pathway.
Gene identifiers with a prefix, such as lagg:B0E33_10030, appear to be sequence matches in KEGG and can belong to other species.

- Indole-3-acetamide + H2O -> Indoleacetate + NH3 in the cytosol. Indole Acetamide Hydrolase (EC 3.5.1.4), encoded by lagg:B0E33_10030 or smf:Smon_0612.
- o-Aminomuconate + H2O -> 4-Oxalocrotonate + NH3 in the cytosol. 2-Aminomuconate Aminohydrolase (EC 3.5.99.5), encoded by sufl:FIL70_14010.
- Serotonin + Acetyl-CoA -> N-Acetylserotonin + CoA + H+ in the cytosol. Acetyl-CoA:aralkylamine N-acetyltransferase (EC 2.3.1.87), encoded by sff:FOB90_08355.
- L-Kynurenine + NADPH + O2 + H+ -> 3-Hydroxy-L-kynurenine + H2O + NADP in the cytosol. L-Kynurenine,NADPH:oxygen oxidoreductase (3-hydroxylating) (EC 1.14.13.9), encoded by kbs:EPA93_45815.